SRR9275469.asm1 (Gibbons-Lab/2021_microbiome_course_data): Membrane bioenergetics
Organism: an organism or community that the file does not name
4 reactions and 5 genes.
The model file names no subsystems; reactions are grouped by the subsystem or pathway that their identifiers have in BiGG, VMH, KEGG or MetaCyc, so a group may be only a fragment of its pathway.

1. FMN reductase  NADPH dependent (FMNRy)
   FMN C17H19N4O9P + H+ + Nicotinamide adenine dinucleotide phosphate - reduced -> Flavin mononucleotide reduced C17H21N4O9P + Nicotinamide adenine dinucleotide phosphate  (cytosol)
   Genes: k141_52_40

2. Menaquinol oxidase  71 protons (CYTB_B2)
   2 H+ [cytosol] + Menaquinol 7 [cytosol] + 0.5 O2 [cytosol] -> H2O [cytosol] + 2 H+ [extracellular space] + Menaquinone 7 [cytosol]
   Genes: k141_122_32 or (k141_122_32 and k141_55_168)

3. NADH dehydrogenase  Menaquinone 7  no proton (NADH4)
   H+ + Menaquinone 7 + Nicotinamide adenine dinucleotide - reduced -> Menaquinol 7 + Nicotinamide adenine dinucleotide  (cytosol)
   Genes: k141_163_15

4. Nitrate reductase (NTR3B)
   2 H+ [cytosol] + Menaquinol 7 [cytosol] + Nitrate [cytosol] -> H2O [cytosol] + 2 H+ [extracellular space] + Menaquinone 7 [cytosol] + Nitrite [cytosol]
   Genes: k141_146_18

Genes: k141_122_32, k141_55_168, k141_52_40, k141_163_15, k141_146_18